Fatty acid synthesis in Enterococcus faecalis T1
Subsystem of AGORA2 Enterococcus faecalis T1, a genome-scale metabolic model of Enterococcus faecalis T1, version 2.01. It holds 117 reactions and 7 genes.

1. 2-methylpropionyl-ACPmalonyl-[acyl-carrier-protein] C-acyltransferase (decarboxylating) (3OAS2M3), EC 2.3.1.41
   2-methylpropionyl-ACP,isobutyryl-ACP + H+ + Malonyl-[acyl-carrier protein] => 4-methyl-3-oxo-pentanoyl-ACP + acyl carrier protein + CO2  (cytosol)
   Genes: (EFAG_RS11905 or EFAG_RS07560) and EFAG_RS11880

2. 4-methyl-3-oxo-pentanoyl-ACPNADP+ oxidoreductase (3OAR4M5), EC 1.1.1.100
   4-methyl-3-oxo-pentanoyl-ACP + H+ + NADPH <=> 4-methyl-3-hydroxy-pentanoyl-ACP + NADP+  (cytosol)
   Genes: EFAG_RS11900

3. 3-methylbutanoyl-ACPmalonyl-[acyl-carrier-protein] C-acyltransferase (decarboxylating) (3OAS3M4), EC 2.3.1.41
   3-methylbutanoyl-ACP,isovaleryl-ACP + H+ + Malonyl-[acyl-carrier protein] => 5-methyl-3-oxo-hexanoyl-ACP + acyl carrier protein + CO2  (cytosol)
   Genes: (EFAG_RS11905 or EFAG_RS07560) and EFAG_RS11880

4. 5-methyl-3-oxo-hexanoyl-ACPNADP+ oxidoreductase (3OAR5M6), EC 1.1.1.100
   5-methyl-3-oxo-hexanoyl-ACP + H+ + NADPH <=> 5-methyl-3-hydroxy-hexanoyl-ACP + NADP+  (cytosol)
   Genes: EFAG_RS11900

5. 5-methyl-3-hydroxy-hexanoyl-ACP hydro-lyase (3HAD5M6), EC 4.2.1.59
   5-methyl-3-hydroxy-hexanoyl-ACP => 5-methyl-trans-hex-2-enoyl-ACP + H2O  (cytosol)

6. 5-methyl-trans-hex-2-enoyl-ACPNAD+ oxidoreductase (A-specific) (EAR5M6x), EC 1.3.1.9
   5-methyl-trans-hex-2-enoyl-ACP + H+ + NADH => 5-methyl-hexanoyl-ACP + NAD+  (cytosol)
   Genes: EFAG_RS07555

7. 5-methyl-hexanoyl-ACPmalonyl-[acyl-carrier-protein] C-acyltransferase (decarboxylating) (3OAS5M6), EC 2.3.1.41
   5-methyl-hexanoyl-ACP + H+ + Malonyl-[acyl-carrier protein] => 7-methyl-3-oxo-octanoyl-ACP + acyl carrier protein + CO2  (cytosol)
   Genes: (EFAG_RS11905 or EFAG_RS07560) and EFAG_RS11880

8. 7-methyl-3-oxo-octanoyl-ACPNADP+ oxidoreductase (3OAR7M8), EC 1.1.1.100
   7-methyl-3-oxo-octanoyl-ACP + H+ + NADPH <=> 7-methyl-3-hydroxy-octanoyl-ACP + NADP+  (cytosol)
   Genes: EFAG_RS11900

9. 7-methyl-3-hydroxy-octanoyl-ACP hydro-lyase (3HAD7M8), EC 4.2.1.59
   7-methyl-3-hydroxy-octanoyl-ACP => 7-methyl-trans-oct-2-enoyl-ACP + H2O  (cytosol)

10. 7-methyl-trans-oct-2-enoyl-ACPNAD+ oxidoreductase (A-specific) (EAR7M8x), EC 1.3.1.9
   7-methyl-trans-oct-2-enoyl-ACP + H+ + NADH => 7-methyl-octanoyl-ACP + NAD+  (cytosol)
   Genes: EFAG_RS07555

11. 7-methyl-octanoyl-ACPmalonyl-[acyl-carrier-protein] C-acyltransferase (decarboxylating) (3OAS7M8), EC 2.3.1.41
   7-methyl-octanoyl-ACP + H+ + Malonyl-[acyl-carrier protein] => 9-methyl-3-oxo-decanoyl-ACP + acyl carrier protein + CO2  (cytosol)
   Genes: (EFAG_RS11905 or EFAG_RS07560) and EFAG_RS11880

12. 9-methyl-3-oxo-decanoyl-ACPNADP+ oxidoreductase (3OAR9M10), EC 1.1.1.100
   9-methyl-3-oxo-decanoyl-ACP + H+ + NADPH <=> 9-methyl-3-hydroxy-decanoyl-ACP + NADP+  (cytosol)
   Genes: EFAG_RS11900

13. 9-methyl-3-hydroxy-decanoyl-ACP hydro-lyase (3HAD9M10), EC 4.2.1.59
   9-methyl-3-hydroxy-decanoyl-ACP => 9-methyl-trans-dec-2-enoyl-ACP + H2O  (cytosol)

14. 9-methyl-trans-dec-2-enoyl-ACPNAD+ oxidoreductase (A-specific) (EAR9M10x), EC 1.3.1.9
   9-methyl-trans-dec-2-enoyl-ACP + H+ + NADH => 9-methyl-decanoyl-ACP + NAD+  (cytosol)
   Genes: EFAG_RS07555

15. 9-methyl-decanoyl-ACPmalonyl-[acyl-carrier-protein] C-acyltransferase (decarboxylating) (3OAS9M10), EC 2.3.1.41
   9-methyl-decanoyl-ACP + H+ + Malonyl-[acyl-carrier protein] => 11-methyl-3-oxo-dodecanoyl-ACP + acyl carrier protein + CO2  (cytosol)
   Genes: EFAG_RS11880 and (EFAG_RS11905 or EFAG_RS07560)

16. 11-methyl-3-oxo-dodecanoyl-ACPNADP+ oxidoreductase (3OAR11M12), EC 1.1.1.100
   11-methyl-3-oxo-dodecanoyl-ACP + H+ + NADPH <=> 11-methyl-3-hydroxy-dodecanoyl-ACP + NADP+  (cytosol)
   Genes: EFAG_RS11900

17. 11-methyl-3-hydroxy-dodecanoyl-ACP hydro-lyase (3HAD11M12), EC 4.2.1.59
   11-methyl-3-hydroxy-dodecanoyl-ACP => 11-methyl-trans-dodec-2-enoyl-ACP + H2O  (cytosol)

18. 11-methyl-trans-dodec-2-enoyl-ACPNAD+ oxidoreductase (A-specific) (EAR11M12x), EC 1.3.1.9
   11-methyl-trans-dodec-2-enoyl-ACP + H+ + NADH => 11-methyl-dodecanoyl-ACP + NAD+  (cytosol)
   Genes: EFAG_RS07555

19. 11-methyl-dodecanoyl-ACPmalonyl-[acyl-carrier-protein] C-acyltransferase (decarboxylating) (3OAS11M12), EC 2.3.1.41
   11-methyl-dodecanoyl-ACP + H+ + Malonyl-[acyl-carrier protein] => 13-methyl-3-oxo-tetra-decanoyl-ACP + acyl carrier protein + CO2  (cytosol)
   Genes: EFAG_RS11880 and (EFAG_RS07560 or EFAG_RS11905)

20. 13-methyl-3-oxo-tetra-decanoyl-ACPNADP+ oxidoreductase (3OAR13M14), EC 1.1.1.100
   13-methyl-3-oxo-tetra-decanoyl-ACP + H+ + NADPH <=> 13-methyl-3-hydroxy-tetra-decanoyl-ACP + NADP+  (cytosol)
   Genes: EFAG_RS11900

21. 13-methyl-3-hydroxy-tetra-decanoyl-ACP hydro-lyase (3HAD13M14), EC 4.2.1.59
   13-methyl-3-hydroxy-tetra-decanoyl-ACP => 13-methyl-trans-tetra-dec-2-enoyl-ACP + H2O  (cytosol)

22. 13-methyl-trans-tetra-dec-2-enoyl-ACPNAD+ oxidoreductase (A-specific) (EAR13M14x), EC 1.3.1.9
   13-methyl-trans-tetra-dec-2-enoyl-ACP + H+ + NADH => 13-methyl-tetra-decanoyl-ACP + NAD+  (cytosol)
   Genes: EFAG_RS07555

23. 13-methyl-tetra-decanoyl-ACPmalonyl-[acyl-carrier-protein] C-acyltransferase (decarboxylating) (3OAS13M14), EC 2.3.1.41
   13-methyl-tetra-decanoyl-ACP + H+ + Malonyl-[acyl-carrier protein] => 15-methyl-3-oxo-hexa-decanoyl-ACP + acyl carrier protein + CO2  (cytosol)
   Genes: EFAG_RS11880 and (EFAG_RS07560 or EFAG_RS11905)

24. 15-methyl-3-oxo-hexa-decanoyl-ACPNADP+ oxidoreductase (3OAR15M16), EC 1.1.1.100
   15-methyl-3-oxo-hexa-decanoyl-ACP + H+ + NADPH <=> 15-methyl-3-hydroxy-hexa-decanoyl-ACP + NADP+  (cytosol)
   Genes: EFAG_RS11900

25. 15-methyl-3-hydroxy-hexa-decanoyl-ACP hydro-lyase (3HAD15M16), EC 4.2.1.59
   15-methyl-3-hydroxy-hexa-decanoyl-ACP => 15-methyl-trans-hexa-dec-2-enoyl-ACP + H2O  (cytosol)

26. 15-methyl-trans-hexa-dec-2-enoyl-ACPNAD+ oxidoreductase (A-specific) (EAR15M16x), EC 1.3.1.9
   15-methyl-trans-hexa-dec-2-enoyl-ACP + H+ + NADH => 15-methyl-hexa-decanoyl-ACP + NAD+  (cytosol)
   Genes: EFAG_RS07555

27. 4-methyl-3-oxo-hexanoyl-ACPmalonyl-[acyl-carrier-protein] C-acyltransferase (decarboxylating) (3OAS4M3O6), EC 2.3.1.41
   2-methylbutanoyl-ACP,2-methylbutyryl-ACP + H+ + Malonyl-[acyl-carrier protein] => 4-methyl-3-oxo-hexanoyl-ACP + acyl carrier protein + CO2  (cytosol)
   Genes: EFAG_RS11880 and (EFAG_RS07560 or EFAG_RS11905)

28. 4-methyl-3-oxo-hexanoyl-ACPNADP+ oxidoreductase (3OAR4M6), EC 1.1.1.100
   4-methyl-3-oxo-hexanoyl-ACP + H+ + NADPH <=> 4-methyl-3-hydroxy-hexanoyl-ACP + NADP+  (cytosol)
   Genes: EFAG_RS11900

29. 4-methyl-3-hydroxy-hexanoyl-ACP hydro-lyase (3HAD4M6), EC 4.2.1.59
   4-methyl-3-hydroxy-hexanoyl-ACP => 4-methyl-trans-hex-2-enoyl-ACP + H2O  (cytosol)

30. 4-methyl-trans-hex-2-enoyl-ACPNAD+ oxidoreductase (A-specific) (EAR4M6x), EC 1.3.1.9
   4-methyl-trans-hex-2-enoyl-ACP + H+ + NADH => 4-methyl-hexanoyl-ACP + NAD+  (cytosol)
   Genes: EFAG_RS07555

31. 4-methyl-hexanoyl-ACPmalonyl-[acyl-carrier-protein] C-acyltransferase (decarboxylating) (3OAS4M6), EC 2.3.1.41
   4-methyl-hexanoyl-ACP + H+ + Malonyl-[acyl-carrier protein] => 6-methyl-3-oxo-octanoyl-ACP + acyl carrier protein + CO2  (cytosol)
   Genes: EFAG_RS11880 and (EFAG_RS11905 or EFAG_RS07560)

32. 6-methyl-3-oxo-octanoyl-ACPNADP+ oxidoreductase (3OAR6M8), EC 1.1.1.100
   6-methyl-3-oxo-octanoyl-ACP + H+ + NADPH <=> 6-methyl-3-hydroxy-octanoyl-ACP + NADP+  (cytosol)
   Genes: EFAG_RS11900

33. 6-methyl-3-hydroxy-octanoyl-ACP hydro-lyase (3HAD6M8), EC 4.2.1.59
   6-methyl-3-hydroxy-octanoyl-ACP => 6-methyl-trans-oct-2-enoyl-ACP + H2O  (cytosol)

34. 6-methyl-trans-oct-2-enoyl-ACPNAD+ oxidoreductase (A-specific) (EAR6M8x), EC 1.3.1.9
   6-methyl-trans-oct-2-enoyl-ACP + H+ + NADH => 6-methyl-octanoyl-ACP + NAD+  (cytosol)
   Genes: EFAG_RS07555

35. 6-methyl-octanoyl-ACPmalonyl-[acyl-carrier-protein] C-acyltransferase (decarboxylating) (3OAS6M8), EC 2.3.1.41
   6-methyl-octanoyl-ACP + H+ + Malonyl-[acyl-carrier protein] => 8-methyl-3-oxo-decanoyl-ACP + acyl carrier protein + CO2  (cytosol)
   Genes: EFAG_RS11880 and (EFAG_RS07560 or EFAG_RS11905)

36. 8-methyl-3-oxo-decanoyl-ACPNADP+ oxidoreductase (3OAR8M10), EC 1.1.1.100
   8-methyl-3-oxo-decanoyl-ACP + H+ + NADPH <=> 8-methyl-3-hydroxy-decanoyl-ACP + NADP+  (cytosol)
   Genes: EFAG_RS11900

37. 8-methyl-3-hydroxy-decanoyl-ACP hydro-lyase (3HAD8M10), EC 4.2.1.59
   8-methyl-3-hydroxy-decanoyl-ACP => 8-methyl-trans-dec-2-enoyl-ACP + H2O  (cytosol)

38. 8-methyl-trans-dec-2-enoyl-ACPNAD+ oxidoreductase (A-specific) (EAR8M10x), EC 1.3.1.9
   8-methyl-trans-dec-2-enoyl-ACP + H+ + NADH => 8-methyl-decanoyl-ACP + NAD+  (cytosol)
   Genes: EFAG_RS07555

39. 8-methyl-decanoyl-ACPmalonyl-[acyl-carrier-protein] C-acyltransferase (decarboxylating) (3OAS8M10), EC 2.3.1.41
   8-methyl-decanoyl-ACP + H+ + Malonyl-[acyl-carrier protein] => 10-methyl-3-oxo-dodecanoyl-ACP + acyl carrier protein + CO2  (cytosol)
   Genes: (EFAG_RS07560 or EFAG_RS11905) and EFAG_RS11880

40. 10-methyl-3-oxo-dodecanoyl-ACPNADP+ oxidoreductase (3OAR10M12), EC 1.1.1.100
   10-methyl-3-oxo-dodecanoyl-ACP + H+ + NADPH <=> 10-methyl-3-hydroxy-dodecanoyl-ACP + NADP+  (cytosol)
   Genes: EFAG_RS11900

41. 10-methyl-3-hydroxy-dodecanoyl-ACP hydro-lyase (3HAD10M12), EC 4.2.1.59
   10-methyl-3-hydroxy-dodecanoyl-ACP => 10-methyl-trans-dodec-2-enoyl-ACP + H2O  (cytosol)

42. 10-methyl-trans-dodec-2-enoyl-ACPNAD+ oxidoreductase (A-specific) (EAR10M12x), EC 1.3.1.9
   10-methyl-trans-dodec-2-enoyl-ACP + H+ + NADH => 10-methyl-dodecanoyl-ACP + NAD+  (cytosol)
   Genes: EFAG_RS07555

43. 10-methyl-dodecanoyl-ACPmalonyl-[acyl-carrier-protein] C-acyltransferase (decarboxylating) (3OAS10M12), EC 2.3.1.41
   10-methyl-dodecanoyl-ACP + H+ + Malonyl-[acyl-carrier protein] => 12-methyl-3-oxo-tetra-decanoyl-ACP + acyl carrier protein + CO2  (cytosol)
   Genes: EFAG_RS11880 and (EFAG_RS07560 or EFAG_RS11905)

44. 12-methyl-3-oxo-tetra-decanoyl-ACPNADP+ oxidoreductase (3OAR12M14), EC 1.1.1.100
   12-methyl-3-oxo-tetra-decanoyl-ACP + H+ + NADPH <=> 12-methyl-3-hydroxy-tetra-decanoyl-ACP + NADP+  (cytosol)
   Genes: EFAG_RS11900

45. 12-methyl-3-hydroxy-tetra-decanoyl-ACP hydro-lyase (3HAD12M14), EC 4.2.1.59
   12-methyl-3-hydroxy-tetra-decanoyl-ACP => 12-methyl-trans-tetra-dec-2-enoyl-ACP + H2O  (cytosol)

46. 12-methyl-trans-tetra-dec-2-enoyl-ACPNAD+ oxidoreductase (A-specific) (EAR12M14x), EC 1.3.1.9
   12-methyl-trans-tetra-dec-2-enoyl-ACP + H+ + NADH => 12-methyl-tetra-decanoyl-ACP + NAD+  (cytosol)
   Genes: EFAG_RS07555

47. 12-methyl-tetra-decanoyl-ACPmalonyl-[acyl-carrier-protein] C-acyltransferase (decarboxylating) (3OAS12M14), EC 2.3.1.41
   12-methyl-tetra-decanoyl-ACP + H+ + Malonyl-[acyl-carrier protein] => 14-methyl-3-oxo-hexa-decanoyl-ACP + acyl carrier protein + CO2  (cytosol)
   Genes: (EFAG_RS11905 or EFAG_RS07560) and EFAG_RS11880

48. 14-methyl-3-oxo-hexa-decanoyl-ACPNADP+ oxidoreductase (3OAR14M16), EC 1.1.1.100
   14-methyl-3-oxo-hexa-decanoyl-ACP + H+ + NADPH <=> 14-methyl-3-hydroxy-hexa-decanoyl-ACP + NADP+  (cytosol)
   Genes: EFAG_RS11900

49. 14-methyl-3-hydroxy-hexa-decanoyl-ACP hydro-lyase (3HAD14M16), EC 4.2.1.59
   14-methyl-3-hydroxy-hexa-decanoyl-ACP => 14-methyl-trans-hexa-dec-2-enoyl-ACP + H2O  (cytosol)

50. 14-methyl-trans-hexa-dec-2-enoyl-ACPNAD+ oxidoreductase (A-specific) (EAR14M16x), EC 1.3.1.9
   14-methyl-trans-hexa-dec-2-enoyl-ACP + H+ + NADH => 14-methyl-hexa-decanoyl-ACP + NAD+  (cytosol)
   Genes: EFAG_RS07555

51. 10-methyl-trans-undec-2-enoyl-ACPNAD+ oxidoreductase (A-specific) (EAR10M11x), EC 1.3.1.9
   10-methyl-trans-undec-2-enoyl-ACP + H+ + NADH => 10-methyl-undecanoyl-ACP + NAD+  (cytosol)
   Genes: EFAG_RS07555

52. 10-methyl-undecanoyl-ACPmalonyl-[acyl-carrier-protein] C-acyltransferase (decarboxylating) (3OAS10M11), EC 2.3.1.41
   10-methyl-undecanoyl-ACP + H+ + Malonyl-[acyl-carrier protein] => 12-methyl-3-oxo-tridecanoyl-ACP + acyl carrier protein + CO2  (cytosol)
   Genes: (EFAG_RS11905 or EFAG_RS07560) and EFAG_RS11880

53. 12-methyl-3-oxo-tridecanoyl-ACPNADP+ oxidoreductase (3OAR12M13), EC 1.1.1.100
   12-methyl-3-oxo-tridecanoyl-ACP + H+ + NADPH <=> 12-methyl-3-hydroxy-tridecanoyl-ACP + NADP+  (cytosol)
   Genes: EFAG_RS11900

54. 12-methyl-trans-tridec-2-enoyl-ACPNAD+ oxidoreductase (A-specific) (EAR12M13x), EC 1.3.1.9
   12-methyl-trans-tridec-2-enoyl-ACP + H+ + NADH => 12-methyl-tridecanoyl-ACP + NAD+  (cytosol)
   Genes: EFAG_RS07555

55. 12-methyl-tridecanoyl-ACPmalonyl-[acyl-carrier-protein] C-acyltransferase (decarboxylating) (3OAS12M13), EC 2.3.1.41
   12-methyl-tridecanoyl-ACP + H+ + Malonyl-[acyl-carrier protein] => 14-methyl-3-oxo-pentadecanoyl-ACP + acyl carrier protein + CO2  (cytosol)
   Genes: (EFAG_RS07560 or EFAG_RS11905) and EFAG_RS11880

56. 14-methyl-3-oxo-pentadecanoyl-ACPNADP+ oxidoreductase (3OAR14M15), EC 1.1.1.100
   14-methyl-3-oxo-pentadecanoyl-ACP + H+ + NADPH <=> 14-methyl-3-hydroxy-pentadecanoyl-ACP + NADP+  (cytosol)
   Genes: EFAG_RS11900

57. 14-methyl-trans-pentadec-2-enoyl-ACPNAD+ oxidoreductase (A-specific) (EAR14M15x), EC 1.3.1.9
   14-methyl-trans-pentadec-2-enoyl-ACP + H+ + NADH => 14-methyl-pentadecanoyl-ACP + NAD+  (cytosol)
   Genes: EFAG_RS07555

58. 4-methyl-trans-pent-2-enoyl-ACPNAD+ oxidoreductase (A-specific) (EAR4M5x), EC 1.3.1.9
   4-methyl-trans-pent-2-enoyl-ACP + H+ + NADH => 4-methyl-pentanoyl-ACP + NAD+  (cytosol)
   Genes: EFAG_RS07555

59. 4-methyl-pentanoyl-ACPmalonyl-[acyl-carrier-protein] C-acyltransferase (decarboxylating) (3OAS4M5), EC 2.3.1.41
   4-methyl-pentanoyl-ACP + H+ + Malonyl-[acyl-carrier protein] => 6-methyl-3-oxo-heptanoyl-ACP + acyl carrier protein + CO2  (cytosol)
   Genes: EFAG_RS11880 and (EFAG_RS07560 or EFAG_RS11905)

60. 6-methyl-3-oxo-heptanoyl-ACPNADP+ oxidoreductase (3OAR6M7), EC 1.1.1.100
   6-methyl-3-oxo-heptanoyl-ACP + H+ + NADPH <=> 6-methyl-3-hydroxy-heptanoyl-ACP + NADP+  (cytosol)
   Genes: EFAG_RS11900

61. 6-methyl-trans-hept-2-enoyl-ACPNAD+ oxidoreductase (A-specific) (EAR6M7x), EC 1.3.1.9
   6-methyl-trans-hept-2-enoyl-ACP + H+ + NADH => 6-methyl-heptanoyl-ACP + NAD+  (cytosol)
   Genes: EFAG_RS07555

62. 6-methyl-heptanoyl-ACPmalonyl-[acyl-carrier-protein] C-acyltransferase (decarboxylating) (3OAS6M7), EC 2.3.1.41
   6-methyl-heptanoyl-ACP + H+ + Malonyl-[acyl-carrier protein] => 8-methyl-3-oxo-nonanoyl-ACP + acyl carrier protein + CO2  (cytosol)
   Genes: EFAG_RS11880 and (EFAG_RS11905 or EFAG_RS07560)

63. 8-methyl-3-oxo-nonanoyl-ACPNADP+ oxidoreductase (3OAR8M9), EC 1.1.1.100
   8-methyl-3-oxo-nonanoyl-ACP + H+ + NADPH <=> 8-methyl-3-hydroxy-nonanoyl-ACP + NADP+  (cytosol)
   Genes: EFAG_RS11900

64. 8-methyl-trans-non-2-enoyl-ACPNAD+ oxidoreductase (A-specific) (EAR8M9x), EC 1.3.1.9
   8-methyl-trans-non-2-enoyl-ACP + H+ + NADH => 8-methyl-nonanoyl-ACP + NAD+  (cytosol)
   Genes: EFAG_RS07555

65. 8-methyl-nonanoyl-ACPmalonyl-[acyl-carrier-protein] C-acyltransferase (decarboxylating) (3OAS8M9), EC 2.3.1.41
   8-methyl-nonanoyl-ACP + H+ + Malonyl-[acyl-carrier protein] => 10-methyl-3-oxo-undecanoyl-ACP + acyl carrier protein + CO2  (cytosol)
   Genes: EFAG_RS11880 and (EFAG_RS07560 or EFAG_RS11905)

66. 10-methyl-3-oxo-undecanoyl-ACPNADP+ oxidoreductase (3OAR10M11), EC 1.1.1.100
   10-methyl-3-oxo-undecanoyl-ACP + H+ + NADPH <=> 10-methyl-3-hydroxy-undecanoyl-ACP + NADP+  (cytosol)
   Genes: EFAG_RS11900

67. 3-hydroxyacyl-CoA dehydratase (3-hydroxybutanoyl-CoA) (ECOAH1), EC 4.2.1.17
   (S)-3-hydroxybutanoyl-CoA(4-) <=> crotonoyl-CoA(4-) + H2O  (cytosol)
   Genes: WP_002357164.1

68. 3-hydroxyacyl-CoA dehydratase (3-hydroxyisobutyryl-CoA) (ECOAH12), EC 4.2.1.17
   2-Methylprop-2-enoyl-CoA + H2O => (S)-3-Hydroxyisobutyryl-CoA  (cytosol)
   Genes: WP_002357164.1

69. 3-hydroxyacyl-CoA dehydratase (3-hydroxyoctanoyl-CoA) (ECOAH3), EC 4.2.1.17
   (S)-3-Hydroxyoctanoyl-CoA <=> H2O + trans-Oct-2-enoyl-CoA  (cytosol)
   Genes: WP_002357164.1

70. 3-hydroxyacyl-CoA dehydratase (3-hydroxydecanoyl-CoA) (ECOAH4), EC 4.2.1.17
   (S)-3-Hydroxydecanoyl-CoA <=> trans-Dec-2-enoyl-CoA + H2O  (cytosol)
   Genes: WP_002357164.1

71. 3-hydroxyacyl-CoA dehydratase (3-hydroxydodecanoyl-CoA) (ECOAH5), EC 4.2.1.17
   (S)-3-Hydroxydodecanoyl-CoA <=> trans-Dodec-2-enoyl-CoA + H2O  (cytosol)
   Genes: WP_002357164.1

72. 3-hydroxyacyl-CoA dehydratase (3-hydroxytetradecanoyl-CoA) (ECOAH6), EC 4.2.1.17
   (S)-3-Hydroxytetradecanoyl-CoA <=> H2O + trans-Tetradec-2-enoyl-CoA  (cytosol)
   Genes: WP_002357164.1

73. 3-hydroxyacyl-CoA dehydratase (3-hydroxyhexadecanoyl-CoA) (ECOAH7), EC 4.2.1.17
   (S)-3-Hydroxyhexadecanoyl-CoA <=> H2O + trans-Hexadec-2-enoyl-CoA  (cytosol)
   Genes: WP_002357164.1

74. 2-Methylprop-2-enoyl-CoA (2-Methylbut-2-enoyl-CoA) (ECOAH9), EC 4.2.1.17
   2-methylcrotonoyl-CoA(4-) + H2O <=> (2S,3S)-3-hydroxy-2-methylbutanoyl-CoA(4-)  (cytosol)
   Genes: WP_002357164.1

75. Fatty-Acid- Coenzyme A Ligase (Tetradecanoate) (FACOAL140i), EC 6.2.1.3
   ATP + CoA + tetradecanoate (n-C14:0) => AMP + Diphosphate + Tetradecanoyl-CoA (n-C14:0CoA)  (cytosol)
   Genes: EFAG_RS08105

76. C160 Fatty Acid Activation (FACOAL160i), EC 6.2.1.3
   ATP + CoA + Hexadecanoate (n-C16:0) => AMP + Palmitoyl-CoA (n-C16:0CoA) + Diphosphate  (cytosol)
   Genes: EFAG_RS08105

77. Fatty-Acid- Coenzyme A Ligase (Hexadecenoate) (FACOAL161)
   ATP + CoA + Hexadecenoate (n-C16:1) <=> AMP + Hexadecenoyl-CoA (n-C16:1CoA) + Diphosphate  (cytosol)
   Genes: EFAG_RS08105

78. C180 Fatty Acid Activation (FACOAL180i), EC 6.2.1.3
   ATP + CoA + octadecanoate (n-C18:0) => AMP + Diphosphate + Stearoyl-CoA (n-C18:0CoA)  (cytosol)
   Genes: EFAG_RS08105

79. C181 Fatty Acid Activation (FACOAL181i), EC 6.2.1.3
   ATP + CoA + octadecenoate (n-C18:1) => AMP + Octadecenoyl-CoA (n-C18:1CoA) + Diphosphate  (cytosol)
   Genes: EFAG_RS08105

80. fatty-acid--CoA ligase (ANTEISO15) (FACOALAI15), EC 6.2.1.3
   ATP + CoA + Fatty acid (Anteiso-C15:0) <=> fa4coa,Anteiso-C15:0 CoA Anteisopentadecanoyl-CoA + AMP + Diphosphate  (cytosol)
   Genes: EFAG_RS08105

81. fatty-acid--CoA ligase (ANTEISO17) (FACOALAI17), EC 6.2.1.3
   ATP + CoA + Fatty acid (Anteiso-C17:0) <=> fa12coa,Anteiso-C17:0 CoA Anteisoheptadecanoyl-CoA + AMP + Diphosphate  (cytosol)
   Genes: EFAG_RS08105

82. fatty-acid--CoA ligase (ISO14) (FACOALI14), EC 6.2.1.3
   ATP + CoA + Fatty acid (Iso-C14:0) <=> AMP + fa1coa,Iso-C14:0 CoA Isotetradecanoyl-CoA + Diphosphate  (cytosol)
   Genes: EFAG_RS08105

83. fatty-acid--CoA ligase (ISO15) (FACOALI15), EC 6.2.1.3
   ATP + CoA + Fatty acid (Iso-C15:0) <=> AMP + fa3coa,Iso-C15:0 CoA Isopentadecanoyl-CoA + Diphosphate  (cytosol)
   Genes: EFAG_RS08105

84. fatty-acid--CoA ligase (ISO16) (FACOALI16), EC 6.2.1.3
   ATP + CoA + Fatty acid (iso-C16:0) <=> AMP + fa6coa,Iso-C16:0 CoA Isohexadecanoyl-CoA + Diphosphate  (cytosol)
   Genes: EFAG_RS08105

85. fatty-acid--CoA ligase (ISO17) (FACOALI17), EC 6.2.1.3
   ATP + CoA + Fatty acid (Iso-C17:0) <=> AMP + fa11coa, Iso-C17:0 CoA Isoheptadecanoyl-CoA + Diphosphate  (cytosol)
   Genes: EFAG_RS08105

86. beta-ketoacyl-ACP synthase (KAS14), EC 2.3.1.41
   Acetyl-ACP + H+ + Malonyl-[acyl-carrier protein] => acyl carrier protein + Acetoacetyl-ACP + CO2  (cytosol)
   Genes: EFAG_RS11880 and (EFAG_RS11905 or EFAG_RS07560)

87. 3-oxoacyl-[acyl-carrier-protein] reductase (n-C4:0) (3OAR40), EC 1.1.1.100
   Acetoacetyl-ACP + H+ + NADPH <=> (3R)-3-Hydroxyacyl-[acyl-carrier protein] + NADP+  (cytosol)
   Genes: EFAG_RS11900

88. 3-hydroxyacyl-[acyl-carrier-protein] dehydratase (n-C4:0) (3HAD40), EC 4.2.1.59
   (3R)-3-Hydroxyacyl-[acyl-carrier protein] => But-2-enoyl-[acyl-carrier protein] + H2O  (cytosol)

89. enoyl-[acyl-carrier-protein] reductase (NADH) (n-C4:0) (EAR40x), EC 1.3.1.9
   But-2-enoyl-[acyl-carrier protein] + H+ + NADH => Butyryl-ACP (n-C4:0ACP) + NAD+  (cytosol)
   Genes: EFAG_RS07555

90. 3-oxoacyl-[acyl-carrier-protein] synthase (n-C6:0) (3OAS60), EC 2.3.1.41
   Butyryl-ACP (n-C4:0ACP) + H+ + Malonyl-[acyl-carrier protein] => 3-Oxohexanoyl-[acyl-carrier protein] + acyl carrier protein + CO2  (cytosol)
   Genes: (EFAG_RS07560 or EFAG_RS11905) and EFAG_RS11880

91. 3-oxoacyl-[acyl-carrier-protein] reductase (n-C6:0) (3OAR60), EC 1.1.1.100
   3-Oxohexanoyl-[acyl-carrier protein] + H+ + NADPH <=> (R)-3-Hydroxyhexanoyl-[acyl-carrier protein] + NADP+  (cytosol)
   Genes: EFAG_RS11900

92. 3-hydroxyacyl-[acyl-carrier-protein] dehydratase (n-C6:0) (3HAD60), EC 4.2.1.59
   (R)-3-Hydroxyhexanoyl-[acyl-carrier protein] => H2O + trans-Hex-2-enoyl-[acyl-carrier protein]  (cytosol)

93. enoyl-[acyl-carrier-protein] reductase (NADH) (n-C6:0) (EAR60x), EC 1.3.1.9
   H+ + NADH + trans-Hex-2-enoyl-[acyl-carrier protein] => Hexanoyl-ACP (n-C6:0ACP) + NAD+  (cytosol)
   Genes: EFAG_RS07555

94. 3-oxoacyl-[acyl-carrier-protein] synthase (n-C8:0) (3OAS80), EC 2.3.1.41
   H+ + Hexanoyl-ACP (n-C6:0ACP) + Malonyl-[acyl-carrier protein] => 3-Oxooctanoyl-[acyl-carrier protein] + acyl carrier protein + CO2  (cytosol)
   Genes: EFAG_RS11880 and (EFAG_RS07560 or EFAG_RS11905)

95. 3-oxoacyl-[acyl-carrier-protein] reductase (n-C8:0) (3OAR80), EC 1.1.1.100
   3-Oxooctanoyl-[acyl-carrier protein] + H+ + NADPH <=> (R)-3-Hydroxyoctanoyl-[acyl-carrier protein] + NADP+  (cytosol)
   Genes: EFAG_RS11900

96. 3-hydroxyacyl-[acyl-carrier-protein] dehydratase (n-C8:0) (3HAD80), EC 4.2.1.59
   (R)-3-Hydroxyoctanoyl-[acyl-carrier protein] => H2O + trans-Oct-2-enoyl-[acyl-carrier protein]  (cytosol)

97. enoyl-[acyl-carrier-protein] reductase (NADH) (n-C8:0) (EAR80x), EC 1.3.1.9
   H+ + NADH + trans-Oct-2-enoyl-[acyl-carrier protein] => NAD+ + Octanoyl-ACP (n-C8:0ACP)  (cytosol)
   Genes: EFAG_RS07555

98. 3-oxoacyl-[acyl-carrier-protein] synthase (n-C10:0) (3OAS100), EC 2.3.1.41
   H+ + Malonyl-[acyl-carrier protein] + Octanoyl-ACP (n-C8:0ACP) => 3-Oxodecanoyl-[acyl-carrier protein] + acyl carrier protein + CO2  (cytosol)
   Genes: EFAG_RS11880 and (EFAG_RS07560 or EFAG_RS11905)

99. 3-oxoacyl-[acyl-carrier-protein] reductase (n-C10:0) (3OAR100), EC 1.1.1.100
   3-Oxodecanoyl-[acyl-carrier protein] + H+ + NADPH <=> (R)-3-Hydroxydecanoyl-[acyl-carrier protein] + NADP+  (cytosol)
   Genes: EFAG_RS11900

100. 3-hydroxyacyl-[acyl-carrier-protein] dehydratase (n-C10:0) (3HAD100), EC 4.2.1.59
   (R)-3-Hydroxydecanoyl-[acyl-carrier protein] => H2O + trans-Dec-2-enoyl-[acyl-carrier protein]  (cytosol)

101. enoyl-[acyl-carrier-protein] reductase (NADH) (n-C10:0) (EAR100x), EC 1.3.1.9
   H+ + NADH + trans-Dec-2-enoyl-[acyl-carrier protein] => Decanoyl-ACP (n-C10:0ACP) + NAD+  (cytosol)
   Genes: EFAG_RS07555

102. 3-oxoacyl-[acyl-carrier-protein] synthase (n-C12:0) (3OAS120), EC 2.3.1.41
   Decanoyl-ACP (n-C10:0ACP) + H+ + Malonyl-[acyl-carrier protein] => 3-Oxododecanoyl-[acyl-carrier protein] + acyl carrier protein + CO2  (cytosol)
   Genes: (EFAG_RS11905 or EFAG_RS07560) and EFAG_RS11880

103. 3-oxoacyl-[acyl-carrier-protein] reductase (n-C12:0) (3OAR120), EC 1.1.1.100
   3-Oxododecanoyl-[acyl-carrier protein] + H+ + NADPH <=> (R)-3-Hydroxydodecanoyl-[acyl-carrier protein] + NADP+  (cytosol)
   Genes: EFAG_RS11900

104. 3-hydroxyacyl-[acyl-carrier-protein] dehydratase (n-C12:0) (3HAD120), EC 4.2.1.59
   (R)-3-Hydroxydodecanoyl-[acyl-carrier protein] => H2O + trans-Dodec-2-enoyl-[acyl-carrier protein]  (cytosol)

105. enoyl-[acyl-carrier-protein] reductase (NADH) (n-C12:0) (EAR120x), EC 1.3.1.9
   H+ + NADH + trans-Dodec-2-enoyl-[acyl-carrier protein] => Dodecanoyl-ACP (n-C12:0ACP) + NAD+  (cytosol)
   Genes: EFAG_RS07555

106. 3-oxoacyl-[acyl-carrier-protein] synthase (n-C14:0) (3OAS140), EC 2.3.1.41
   Dodecanoyl-ACP (n-C12:0ACP) + H+ + Malonyl-[acyl-carrier protein] => 3-Oxotetradecanoyl-[acyl-carrier protein] + acyl carrier protein + CO2  (cytosol)
   Genes: (EFAG_RS11905 or EFAG_RS07560) and EFAG_RS11880

107. 3-oxoacyl-[acyl-carrier-protein] reductase (n-C14:0) (3OAR140), EC 1.1.1.100
   3-Oxotetradecanoyl-[acyl-carrier protein] + H+ + NADPH <=> (R)-3-Hydroxytetradecanoyl-[acyl-carrier protein] + NADP+  (cytosol)
   Genes: EFAG_RS11900

108. 3-hydroxyacyl-[acyl-carrier-protein] dehydratase (n-C14:0) (3HAD140), EC 4.2.1.59
   (R)-3-Hydroxytetradecanoyl-[acyl-carrier protein] => H2O + trans-Tetradec-2-enoyl-[acyl-carrier protein]  (cytosol)

109. enoyl-[acyl-carrier-protein] reductase (NADH) (n-C14:0) (EAR140x), EC 1.3.1.9
   H+ + NADH + trans-Tetradec-2-enoyl-[acyl-carrier protein] => Myristoyl-ACP (n-C14:0ACP) + NAD+  (cytosol)
   Genes: EFAG_RS07555

110. 3-oxoacyl-[acyl-carrier-protein] synthase (n-C16:0) (3OAS160), EC 2.3.1.41
   H+ + Malonyl-[acyl-carrier protein] + Myristoyl-ACP (n-C14:0ACP) => 3-Oxohexadecanoyl-[acyl-carrier protein] + acyl carrier protein + CO2  (cytosol)
   Genes: (EFAG_RS07560 or EFAG_RS11905) and EFAG_RS11880

111. 3-oxoacyl-[acyl-carrier-protein] reductase (n-C16:0) (3OAR160), EC 1.1.1.100
   3-Oxohexadecanoyl-[acyl-carrier protein] + H+ + NADPH <=> R-3-hydroxypalmitoyl-[acyl-carrier protein] + NADP+  (cytosol)
   Genes: EFAG_RS11900

112. 3-hydroxyacyl-[acyl-carrier-protein] dehydratase (n-C16:0) (3HAD160), EC 4.2.1.59
   R-3-hydroxypalmitoyl-[acyl-carrier protein] => H2O + trans-Hexadec-2-enoyl-[acyl-carrier protein]  (cytosol)

113. enoyl-[acyl-carrier-protein] reductase (NADH) (n-C16:0) (EAR160x), EC 1.3.1.9
   H+ + NADH + trans-Hexadec-2-enoyl-[acyl-carrier protein] => NAD+ + Palmitoyl-ACP (n-C16:0ACP)  (cytosol)
   Genes: EFAG_RS07555

114. 3-oxoacyl-[acyl-carrier-protein] synthase (n-C18:0) (3OAS180), EC 2.3.1.41
   H+ + Malonyl-[acyl-carrier protein] + Palmitoyl-ACP (n-C16:0ACP) => 3-Oxooctadecanoyl-[acyl-carrier protein] + acyl carrier protein + CO2  (cytosol)
   Genes: EFAG_RS11880 and (EFAG_RS11905 or EFAG_RS07560)

115. 3-oxoacyl-[acyl-carrier-protein] reductase (n-C18:0) (3OAR180), EC 1.1.1.100
   3-Oxooctadecanoyl-[acyl-carrier protein] + H+ + NADPH <=> (R)-3-Hydroxyoctadecanoyl-[acyl-carrier protein] + NADP+  (cytosol)
   Genes: EFAG_RS11900

116. 3-hydroxyacyl-[acyl-carrier-protein] dehydratase (n-C18:0) (3HAD180), EC 4.2.1.59
   (R)-3-Hydroxyoctadecanoyl-[acyl-carrier protein] => H2O + trans-octadec-2-enoyl-[acyl-carrier protein]  (cytosol)

117. enoyl-[acyl-carrier-protein] reductase (NADH) (n-C18:0) (EAR180x), EC 1.3.1.9
   H+ + NADH + trans-octadec-2-enoyl-[acyl-carrier protein] => NAD+ + Octadecanoyl-ACP (n-C18:0ACP)  (cytosol)
   Genes: EFAG_RS07555